AGORA2 Escherichia coli p0305293 1: Tryptophan metabolism
Organism: Escherichia coli p0305293 1
11 reactions and 12 genes.

1. Acetyl Coenzyme A C-Acetyltransferase, EC 2.3.1.9
   2 Acetyl-CoA <=> Acetoacetyl-CoA + CoA  (cytosol)
   Genes: (ECP03052931_RS14235 or ECP03052931_RS23490) or (ECP03052931_RS23490 or ECP03052931_RS16735 or ECP03052931_RS14235)
   Rhea 21039; KEGG R00238; MetaNetX MNXR95194

2. anthranilate synthase, EC 4.1.3.27
   chorismate + L-glutamine => anthranilate + L-glutamate + H+ + Pyruvate  (cytosol)
   Genes: 1116089.3.1656_1.peg
   MetaNetX MNXR32743

3. anthranilate phosphoribosyltransferase, EC 2.4.2.18
   anthranilate + 5-Phospho-alpha-D-ribose 1-diphosphate => Diphosphate + N-(5-Phospho-D-ribosyl)anthranilate  (cytosol)
   Genes: 1116089.3.1655_5.peg
   MetaNetX MNXR68365

4. phosphoribosylanthranilate isomerase, EC 5.3.1.24
   N-(5-Phospho-D-ribosyl)anthranilate <=> 1-(2-Carboxyphenylamino)-1-deoxy-D-ribulose 5-phosphate  (cytosol)
   Genes: 1116089.3.1654_9_6.peg
   MetaNetX MNXR4422

5. indole-3-glycerol-phosphate synthase, EC 4.1.1.48
   1-(2-Carboxyphenylamino)-1-deoxy-D-ribulose 5-phosphate + H+ => C-(3-Indolyl)-glycerol 3-phosphate + CO2 + H2O  (cytosol)
   Genes: 1116089.3.1654_9_6.peg
   MetaNetX MNXR3091

6. tryptophan synthase (indoleglycerol phosphate), EC 4.2.1.20
   C-(3-Indolyl)-glycerol 3-phosphate + L-serine => Glyceraldehyde 3-phosphate + H2O + L-tryptophan  (cytosol)
   Genes: 1116089.3.1652_10.peg or 1116089.3.1653_11.peg
   MetaNetX MNXR7565

7. (1S,2R)-1-C-(indol-3-yl)glycerol 3-phosphate, EC 4.2.1.20
   C-(3-Indolyl)-glycerol 3-phosphate <=> Glyceraldehyde 3-phosphate + Indole  (cytosol)
   Genes: ECP03052931_RS08225 and ECP03052931_RS08220
   MetaNetX MNXR9546

8. tryptophan synthase (indole), EC 4.2.1.122, 4.2.1.20
   Indole + L-serine => H2O + L-tryptophan  (cytosol)
   Genes: ECP03052931_RS08225 and ECP03052931_RS08220

9. Tryptophan 2-monooxygenase, EC 1.13.12.3
   O2 + L-tryptophan => CO2 + H2O + Indole-3-acetamide  (cytosol)
   MetaNetX MNXR7538

10. Tryptophanase (L-tryptophan) irreversible
   H2O + L-tryptophan => Indole + Ammonium + Pyruvate  (cytosol)

11. anthranilate synthase 2, EC 4.1.3.27
   chorismate + Ammonium => anthranilate + H2O + H+ + Pyruvate  (cytosol)
   Genes: ECP03052931_RS08240 and ECP03052931_RS08235
   MetaNetX MNXR81688

Genes: ECP03052931_RS14235, ECP03052931_RS23490, ECP03052931_RS16735, 1116089.3.1655_5.peg, 1116089.3.1656_1.peg, ECP03052931_RS08240, ECP03052931_RS08235, 1116089.3.1654_9_6.peg, 1116089.3.1652_10.peg, 1116089.3.1653_11.peg, ECP03052931_RS08225, ECP03052931_RS08220